Transport, Inner Membrane in an organism or community that the file does not name
Subsystem of bc1015 (lanl/metconsin), a genome-scale metabolic model of an organism or community that the file does not name. It holds 14 reactions and 5 genes.
The model file names no subsystems; reactions are grouped by the subsystem or pathway that their identifiers have in BiGG, VMH, KEGG or MetaCyc, so a group may be only a fragment of its pathway.

reaction | equation | compartment | EC | gene rule | PMID
rxn05488_c0: acetate reversible transport via proton symport | Acetate [cytosol] + H+ [cytosol] -> H+ [extracellular space] + Acetate [extracellular space] | several | 2.A.1.13.- | - | -
rxn05527_c0: cytosine transport in via proton symport | H+ [extracellular space] + Cytosine [extracellular space] <-> H+ [cytosol] + Cytosine [cytosol] | several | - | POCALOBI_01636 | -
rxn05663_c0: L-tryptophan transport in via proton symport | L-Tryptophan [extracellular space] + H+ [extracellular space] <-> L-Tryptophan [cytosol] + H+ [cytosol] | several | 2.A.3.1.- | POCALOBI_02778 | -
rxn08508_c0: enterochelin transport (secretion) | H+ [extracellular space] + Enterobactin [cytosol] <-> H+ [cytosol] + Enterobactin [extracellular space] | several | - | POCALOBI_07686 and POCALOBI_07101 and POCALOBI_04978 | -
rxn05496_c0: L-alanine transport in via proton symport | H+ [extracellular space] + L-Alanine [extracellular space] <-> L-Alanine [cytosol] + H+ [cytosol] | several | - | - | -
rxn08192_c0: Cob(1)alamin transport via ABC system (periplasm) | ATP [cytosol] + H2O [cytosol] + Cbl [extracellular space] <-> Cbl [cytosol] + ADP [cytosol] + Phosphate [cytosol] + H+ [cytosol] | several | 3.6.3.33 | - | -
rxn05669_c0: L-valine transport in via proton symport | H+ [extracellular space] + L-Valine [extracellular space] <-> H+ [cytosol] + L-Valine [cytosol] | several | - | - | -
rxn08098_c0: D-alanyl-D-alanine (DalaDala) transport via ABC system (periplasm) | ATP [cytosol] + Ala-Ala [extracellular space] + H2O [cytosol] -> H+ [cytosol] + ADP [cytosol] + Phosphate [cytosol] + Ala-Ala [cytosol] | several | 3.6.3.23 | - | -
rxn02005_c0: trehalose transport via PEP:Pyr PTS | TRHL [extracellular space] + Phosphoenolpyruvate [cytosol] -> Trehalose 6-phosphate [cytosol] + Pyruvate [cytosol] | several | - | - | -
rxn05485_c0: N-Acetyl-D-glucosamine transport via PEP:Pyr PTS | N-Acetyl-D-glucosamine [extracellular space] + Phosphoenolpyruvate [cytosol] -> N-Acetyl-D-glucosamine 6-phosphate [cytosol] + Pyruvate [cytosol] | several | - | - | -
rxn05559_c0: formate transport in via proton symport | Formate [extracellular space] + H+ [extracellular space] -> H+ [cytosol] + Formate [cytosol] | several | - | - | -
rxn08304_c0: M-diaminopimelic acid ABC transport (periplasm) | ATP [cytosol] + H2O [cytosol] + meso-2,6-Diaminopimelate [extracellular space] -> H+ [cytosol] + ADP [cytosol] + Phosphate [cytosol] + meso-2,6-Diaminopimelate [cytosol] | several | 7.4.2.- | - | -
rxn07917_c0: 1,2 diacylglycerol transport via flipping (periplasm to cytoplasm, n-C18:0) | 1,2-Diacyl-sn-glycerol dioctadecanoyl [extracellular space] -> 1,2-Diacyl-sn-glycerol dioctadecanoyl [cytosol] | several | - | - | -
rxn05579_c0: Glycine betaine transport via proton symport, reversible | BET [extracellular space] + H+ [extracellular space] -> BET [cytosol] + H+ [cytosol] | several | 2.A.1.6.- | - | -